# Metabolic pathways - Meyerozyma guilliermondii (part 2 of 8)
KEGG pathway pgu01100
Organism: Meyerozyma guilliermondii (Eukaryotes > Fungi > Ascomycetes > Pichiomycetes)
Genes are placed on KEGG's reference pathway by orthology. The organism may not use every step.

[Methionine salvage pathway (module M00034, complete in this genome)]
Step 2: S-Adenosyl-L-methionine <=> S-Adenosylmethioninamine. S-Adenosyl-L-methionine + H+ <=> S-Adenosylmethioninamine + CO2 (R00178, EC 4.1.1.50). Catalysed by S-adenosylmethionine decarboxylase: PGUG_05701.
Step 3: S-Adenosylmethioninamine <=> 5'-Methylthioadenosine. S-Adenosylmethioninamine + Putrescine <=> 5'-Methylthioadenosine + Spermidine (R01920, EC 2.5.1.16). Catalysed by spermidine synthase: PGUG_05047.
Step 4: 5'-Methylthioadenosine <=> 5-Methylthio-D-ribose. Reaction R01401. No gene is listed for this step.
Step 5: 5-Methylthio-D-ribose <=> S-Methyl-5-thio-D-ribose 1-phosphate. Reaction R04143. No gene is listed for this step.
Alternative to steps 4-5: 5'-Methylthioadenosine <=> S-Methyl-5-thio-D-ribose 1-phosphate. 5'-Methylthioadenosine + Orthophosphate <=> Adenine + S-Methyl-5-thio-D-ribose 1-phosphate (R01402, EC 2.4.2.28). Catalysed by 5'-methylthioadenosine phosphorylase: PGUG_03582.
Step 6: S-Methyl-5-thio-D-ribose 1-phosphate <=> S-Methyl-5-thio-D-ribulose 1-phosphate (R04420, EC 5.3.1.23). Catalysed by methylthioribose-1-phosphate isomerase: PGUG_04931.
Step 7: S-Methyl-5-thio-D-ribulose 1-phosphate <=> 2,3-Diketo-5-methylthiopentyl-1-phosphate. S-Methyl-5-thio-D-ribulose 1-phosphate <=> 2,3-Diketo-5-methylthiopentyl-1-phosphate + H2O (R07392, EC 4.2.1.109). Catalysed by methylthioribulose-1-phosphate dehydratase: PGUG_02860.
Step 8: 2,3-Diketo-5-methylthiopentyl-1-phosphate <=> 2-Hydroxy-3-keto-5-methylthiopentenyl-1-phosphate. Reaction R07393. No gene is listed for this step.
Step 9: 2-Hydroxy-3-keto-5-methylthiopentenyl-1-phosphate <=> 1,2-Dihydroxy-5-(methylthio)pent-1-en-3-one. Reaction R07394. No gene is listed for this step.
Alternative to steps 8-9: 2,3-Diketo-5-methylthiopentyl-1-phosphate <=> 1,2-Dihydroxy-5-(methylthio)pent-1-en-3-one. 2,3-Diketo-5-methylthiopentyl-1-phosphate + H2O <=> 1,2-Dihydroxy-5-(methylthio)pent-1-en-3-one + Orthophosphate (R07395, EC 3.1.3.77). Catalysed by enolase-phosphatase E1: PGUG_03163.
Step 10: 1,2-Dihydroxy-5-(methylthio)pent-1-en-3-one <=> 4-Methylthio-2-oxobutanoic acid. 1,2-Dihydroxy-5-(methylthio)pent-1-en-3-one + Oxygen <=> 4-Methylthio-2-oxobutanoic acid + Formate (R07364, EC 1.13.11.54). Catalysed by 1,2-dihydroxy-3-keto-5-methylthiopentene dioxygenase: PGUG_02320.
Step 11: 4-Methylthio-2-oxobutanoic acid => L-Methionine. Reaction R07396 or R12507. No gene is listed for this step.

[Citrate cycle, first carbon oxidation, oxaloacetate => 2-oxoglutarate (module M00010, complete in this genome)]
Step 1: Oxaloacetate + Acetyl-CoA <=> Citrate. Citrate + CoA <=> Acetyl-CoA + H2O + Oxaloacetate (R00351, EC 2.3.3.1). Catalysed by citrate synthase: PGUG_00307.
Step 2: Citrate <=> Isocitrate. Citrate <=> cis-Aconitate + H2O (R01325, EC 4.2.1.3). Catalysed by aconitate hydratase: PGUG_00102. Then: Isocitrate <=> cis-Aconitate + H2O (R01900, EC 4.2.1.3). Catalysed by aconitate hydratase: PGUG_00102. Alternatively: Citrate <=> Isocitrate (R01324, EC 4.2.1.3). Catalysed by aconitate hydratase: PGUG_00102.
Step 3: Isocitrate <=> 2-Oxoglutarate. Isocitrate + NADP+ <=> Oxalosuccinate + NADPH + H+ (R01899, EC 1.1.1.42). Catalysed by isocitrate dehydrogenase: PGUG_02805, PGUG_03659. Then: Oxalosuccinate <=> 2-Oxoglutarate + CO2 (R00268, EC 1.1.1.42). Catalysed by isocitrate dehydrogenase: PGUG_02805, PGUG_03659. Alternatively: Isocitrate + NADP+ <=> 2-Oxoglutarate + CO2 + NADPH + H+ (R00267, EC 1.1.1.42). Catalysed by isocitrate dehydrogenase: PGUG_02805, PGUG_03659. Alternatively: Isocitrate + NAD+ <=> 2-Oxoglutarate + CO2 + NADH + H+ (R00709, EC 1.1.1.41). Catalysed by isocitrate dehydrogenase (NAD+): PGUG_02910, PGUG_03146.

[Gluconeogenesis, oxaloacetate => fructose-6P (module M00003, complete in this genome)]
Step 1: Oxaloacetate <=> Phosphoenolpyruvate. ATP + Oxaloacetate <=> ADP + Phosphoenolpyruvate + CO2 (R00341, EC 4.1.1.49). Catalysed by phosphoenolpyruvate carboxykinase (ATP): PGUG_01239.
Step 2: Phosphoenolpyruvate <=> 2-Phospho-D-glycerate. Reaction R00658 (PGUG_04391), as in step 9 of module M00001.
Step 3: 2-Phospho-D-glycerate <=> 3-Phospho-D-glycerate. Reaction R01518 (PGUG_04807, PGUG_05024), as in step 8 of module M00001.
Step 4: 3-Phospho-D-glycerate <=> 3-Phospho-D-glyceroyl phosphate. Reaction R01512 (PGUG_03808), as in step 7 of module M00001.
Step 5: 3-Phospho-D-glyceroyl phosphate <=> D-Glyceraldehyde 3-phosphate. Reaction R01061 (PGUG_01317, PGUG_04596), as in step 6 of module M00001.
Step 6: D-Glyceraldehyde 3-phosphate <=> Glycerone phosphate. Reaction R01015 (PGUG_01405), as in step 5 of module M00001.
Step 7: Glycerone phosphate + D-Glyceraldehyde 3-phosphate <=> D-Fructose 1,6-bisphosphate. Reaction R01068 (PGUG_05240), as in step 4 of module M00001.
Step 8: D-Fructose 1,6-bisphosphate <=> D-Fructose 6-phosphate. D-Fructose 1,6-bisphosphate + H2O <=> D-Fructose 6-phosphate + Orthophosphate (R00762, EC 3.1.3.11). Catalysed by fructose-1,6-bisphosphatase I: PGUG_03973.

[Heme biosynthesis, animals and fungi, glycine => heme (module M00868, complete in this genome)]
Step 1: Glycine <=> 5-Aminolevulinate. Succinyl-CoA + Glycine <=> 5-Aminolevulinate + CoA + CO2 (R00830, EC 2.3.1.37). Catalysed by 5-aminolevulinate synthase: PGUG_00819.
Step 2: 5-Aminolevulinate <=> Porphobilinogen. 2 5-Aminolevulinate <=> Porphobilinogen + 2 H2O (R00036, EC 4.2.1.24). Catalysed by porphobilinogen synthase: PGUG_05030.
Step 3: Porphobilinogen <=> Hydroxymethylbilane. 4 Porphobilinogen + H2O <=> Hydroxymethylbilane + 4 Ammonia (R00084, EC 2.5.1.61). Catalysed by hydroxymethylbilane synthase: PGUG_01497.
Step 4: Hydroxymethylbilane <=> Uroporphyrinogen III. Hydroxymethylbilane <=> Uroporphyrinogen III + H2O (R03165, EC 4.2.1.75). Catalysed by uroporphyrinogen-III synthase: PGUG_05560.
Step 5: Uroporphyrinogen III <=> Coproporphyrinogen III. Uroporphyrinogen III <=> Coproporphyrinogen III + 4 CO2 (R03197, EC 4.1.1.37). Catalysed by uroporphyrinogen decarboxylase: PGUG_01390.
Step 6: Coproporphyrinogen III <=> Protoporphyrinogen IX. Coproporphyrinogen III + Oxygen <=> Protoporphyrinogen IX + 2 CO2 + 2 H2O (R03220, EC 1.3.3.3). Catalysed by coproporphyrinogen III oxidase: PGUG_04204.
Step 7: Protoporphyrinogen IX <=> Protoporphyrin. Protoporphyrinogen IX + 3 Oxygen <=> Protoporphyrin + 3 Hydrogen peroxide (R03222, EC 1.3.3.4). Catalysed by protoporphyrinogen/coproporphyrinogen III oxidase: PGUG_01710.
Step 8: Protoporphyrin <=> Heme. Protoporphyrin + Fe2+ <=> Heme + 2 H+ (R00310, EC 4.98.1.1). Catalysed by protoporphyrin/coproporphyrin ferrochelatase: PGUG_00428.

[NAD biosynthesis, tryptophan => quinolinate => NAD (module M00912, complete in this genome)]
Step 1: L-Tryptophan <=> L-Formylkynurenine. L-Tryptophan + Oxygen <=> L-Formylkynurenine (R00678, EC 1.13.11.52). Catalysed by indoleamine 2,3-dioxygenase: PGUG_04309.
Step 2: L-Formylkynurenine <=> L-Kynurenine. L-Formylkynurenine + H2O <=> Formate + L-Kynurenine (R01959, EC 3.5.1.9). Catalysed by kynurenine formamidase: PGUG_04979.
Step 3: L-Kynurenine <=> 3-Hydroxy-L-kynurenine. L-Kynurenine + Oxygen + NADPH + H+ <=> 3-Hydroxy-L-kynurenine + NADP+ + H2O (R01960, EC 1.14.13.9). Catalysed by kynurenine 3-monooxygenase: PGUG_05328.
Step 4: 3-Hydroxy-L-kynurenine <=> 3-Hydroxyanthranilate. 3-Hydroxy-L-kynurenine + H2O <=> 3-Hydroxyanthranilate + L-Alanine (R02668, EC 3.7.1.3). Catalysed by kynureninase: PGUG_04392.
Step 5: 3-Hydroxyanthranilate <=> 2-Amino-3-carboxymuconate semialdehyde. 3-Hydroxyanthranilate + Oxygen <=> 2-Amino-3-carboxymuconate semialdehyde (R02665, EC 1.13.11.6). Catalysed by 3-hydroxyanthranilate 3,4-dioxygenase: PGUG_04264.
Step 6: 2-Amino-3-carboxymuconate semialdehyde <=> Quinolinate. Quinolinate + H2O <=> 2-Amino-3-carboxymuconate semialdehyde (R04293). Non-enzymatic.
Step 7: Quinolinate <=> Nicotinate D-ribonucleotide. Nicotinate D-ribonucleotide + Diphosphate + CO2 <=> Quinolinate + 5-Phospho-alpha-D-ribose 1-diphosphate (R03348, EC 2.4.2.19). Catalysed by nicotinate-nucleotide pyrophosphorylase (carboxylating): PGUG_03129.
Step 8: Nicotinate D-ribonucleotide <=> Deamino-NAD+. ATP + Nicotinate D-ribonucleotide <=> Diphosphate + Deamino-NAD+ (R03005, EC 2.7.7.1, 2.7.7.18). Catalysed by nicotinamide mononucleotide adenylyltransferase: PGUG_01146; nicotinamide-nucleotide adenylyltransferase: PGUG_03186.
Step 9: Deamino-NAD+ <=> NAD+. ATP + Deamino-NAD+ + L-Glutamine + H2O <=> AMP + Diphosphate + NAD+ + L-Glutamate (R00257, EC 6.3.5.1). Catalysed by NAD+ synthase (glutamine-hydrolysing): PGUG_04938.

[Shikimate pathway, phosphoenolpyruvate + erythrose-4P => chorismate (module M00022, complete in this genome)]
Step 1: Phosphoenolpyruvate + D-Erythrose 4-phosphate <=> 2-Dehydro-3-deoxy-D-arabino-heptonate 7-phosphate. Phosphoenolpyruvate + D-Erythrose 4-phosphate + H2O <=> 2-Dehydro-3-deoxy-D-arabino-heptonate 7-phosphate + Orthophosphate (R01826, EC 2.5.1.54). Catalysed by 3-deoxy-7-phosphoheptulonate synthase: PGUG_00190, PGUG_00546, PGUG_02716.
Step 2: 2-Dehydro-3-deoxy-D-arabino-heptonate 7-phosphate <=> 3-Dehydroquinate. 2-Dehydro-3-deoxy-D-arabino-heptonate 7-phosphate <=> 3-Dehydroquinate + Orthophosphate (R03083, EC 4.2.3.4). Catalysed by pentafunctional AROM polypeptide: PGUG_03670.
Step 3: 3-Dehydroquinate <=> 3-Dehydroshikimate. 3-Dehydroquinate <=> 3-Dehydroshikimate + H2O (R03084, EC 4.2.1.10). Catalysed by 3-dehydroquinate dehydratase II: PGUG_00441; pentafunctional AROM polypeptide: PGUG_03670.
Step 4: 3-Dehydroshikimate <=> Shikimate. Shikimate + NADP+ <=> 3-Dehydroshikimate + NADPH + H+ (R02413, EC 1.1.1.25). Catalysed by pentafunctional AROM polypeptide: PGUG_03670.
Step 5: Shikimate <=> Shikimate 3-phosphate. ATP + Shikimate <=> ADP + Shikimate 3-phosphate (R02412, EC 2.7.1.71). Catalysed by pentafunctional AROM polypeptide: PGUG_03670.
Step 6: Shikimate 3-phosphate <=> 5-O-(1-Carboxyvinyl)-3-phosphoshikimate. Phosphoenolpyruvate + Shikimate 3-phosphate <=> Orthophosphate + 5-O-(1-Carboxyvinyl)-3-phosphoshikimate (R03460, EC 2.5.1.19). Catalysed by pentafunctional AROM polypeptide: PGUG_03670.
Step 7: 5-O-(1-Carboxyvinyl)-3-phosphoshikimate <=> Chorismate. 5-O-(1-Carboxyvinyl)-3-phosphoshikimate <=> Chorismate + Orthophosphate (R01714, EC 4.2.3.5). Catalysed by chorismate synthase: PGUG_03480.

[C5 isoprenoid biosynthesis, mevalonate pathway (module M00095, complete in this genome)]
Step 1: Acetyl-CoA <=> Acetoacetyl-CoA. 2 Acetyl-CoA <=> CoA + Acetoacetyl-CoA (R00238, EC 2.3.1.16, 2.3.1.9). Catalysed by acetyl-CoA C-acetyltransferase: PGUG_01489; acetyl-CoA acyltransferase 1: PGUG_01256, PGUG_01298.
Step 2: Acetoacetyl-CoA + Acetyl-CoA <=> (S)-3-Hydroxy-3-methylglutaryl-CoA. (S)-3-Hydroxy-3-methylglutaryl-CoA + CoA <=> Acetyl-CoA + H2O + Acetoacetyl-CoA (R01978, EC 2.3.3.10). Catalysed by hydroxymethylglutaryl-CoA synthase: PGUG_04243.
Step 3: (S)-3-Hydroxy-3-methylglutaryl-CoA <=> (R)-Mevalonate. (R)-Mevalonate + CoA + 2 NADP+ <=> (S)-3-Hydroxy-3-methylglutaryl-CoA + 2 NADPH + 2 H+ (R02082, EC 1.1.1.34). Catalysed by hydroxymethylglutaryl-CoA reductase (NADPH): PGUG_04712.
Step 4: (R)-Mevalonate <=> (R)-5-Phosphomevalonate. ATP + (R)-Mevalonate <=> ADP + (R)-5-Phosphomevalonate (R02245, EC 2.7.1.36). Catalysed by mevalonate kinase: PGUG_04038.
Step 5: (R)-5-Phosphomevalonate <=> (R)-5-Diphosphomevalonate. ATP + (R)-5-Phosphomevalonate <=> ADP + (R)-5-Diphosphomevalonate (R03245, EC 2.7.4.2). Catalysed by phosphomevalonate kinase: PGUG_02402, PGUG_02404.
Step 6: (R)-5-Diphosphomevalonate <=> Isopentenyl diphosphate. ATP + (R)-5-Diphosphomevalonate <=> ADP + Orthophosphate + Isopentenyl diphosphate + CO2 (R01121, EC 4.1.1.33). Catalysed by diphosphomevalonate decarboxylase: PGUG_01095.
Step 7: Isopentenyl diphosphate <=> Dimethylallyl diphosphate (R01123, EC 5.3.3.2). Catalysed by isopentenyl-diphosphate Delta-isomerase: PGUG_02383.

[Ornithine biosynthesis, glutamate => ornithine (module M00028, complete in this genome)]
Step 1: L-Glutamate <=> N-Acetyl-L-glutamate. Acetyl-CoA + L-Glutamate <=> CoA + N-Acetyl-L-glutamate (R00259, EC 2.3.1.1). Catalysed by amino-acid N-acetyltransferase: PGUG_00193; glutamate N-acetyltransferase / amino-acid N-acetyltransferase: PGUG_00255.
Step 2: N-Acetyl-L-glutamate <=> N-Acetyl-L-glutamate 5-phosphate. ATP + N-Acetyl-L-glutamate <=> ADP + N-Acetyl-L-glutamate 5-phosphate (R02649, EC 2.7.2.8). Catalysed by N-acetyl-gamma-glutamyl-phosphate reductase / acetylglutamate kinase: PGUG_01843.
Step 3: N-Acetyl-L-glutamate 5-phosphate <=> N-Acetyl-L-glutamate 5-semialdehyde. N-Acetyl-L-glutamate 5-semialdehyde + Orthophosphate + NADP+ <=> N-Acetyl-L-glutamate 5-phosphate + NADPH + H+ (R03443, EC 1.2.1.38). Catalysed by N-acetyl-gamma-glutamyl-phosphate reductase / acetylglutamate kinase: PGUG_01843.
Step 4: N-Acetyl-L-glutamate 5-semialdehyde <=> N-Acetylornithine. N-Acetylornithine + 2-Oxoglutarate <=> N-Acetyl-L-glutamate 5-semialdehyde + L-Glutamate (R02283, EC 2.6.1.11). Catalysed by acetylornithine aminotransferase: PGUG_03768.
Step 5: N-Acetylornithine <=> L-Ornithine. N-Acetylornithine + H2O <=> Acetate + L-Ornithine (R00669, EC 3.5.1.16). Catalysed by acetylornithine deacetylase: PGUG_01417. Alternatively: N-Acetylornithine + L-Glutamate <=> L-Ornithine + N-Acetyl-L-glutamate (R02282, EC 2.3.1.35). Catalysed by glutamate N-acetyltransferase / amino-acid N-acetyltransferase: PGUG_00255.

[Ubiquinone biosynthesis, eukaryotes, 4-hydroxybenzoate + polyprenyl-PP => ubiquinone (module M00128, complete in this genome)]
Step 1: 4-Hydroxybenzoate + all-trans-Polyprenyl diphosphate <=> 4-Hydroxy-3-polyprenylbenzoate. all-trans-Polyprenyl diphosphate + 4-Hydroxybenzoate <=> 4-Hydroxy-3-polyprenylbenzoate + Diphosphate (R05000, EC 2.5.1.39). Catalysed by 4-hydroxybenzoate polyprenyltransferase: PGUG_01116.
Step 2: 4-Hydroxy-3-polyprenylbenzoate <=> 3,4-Dihydroxy-5-polyprenylbenzoate. 4-Hydroxy-3-polyprenylbenzoate + 2 Reduced [2Fe-2S] ferredoxin + Oxygen + 2 H+ <=> 3,4-Dihydroxy-5-polyprenylbenzoate + 2 Oxidized [2Fe-2S] ferredoxin + H2O (R08770, EC 1.14.15.45). Catalysed by 4-hydroxy-3-polyprenylbenzoate 5-hydroxylase / 2-methoxy-6-polyprenylphenol 4-hydroxylase: PGUG_05650.
Step 3: 3,4-Dihydroxy-5-polyprenylbenzoate <=> 3-Methoxy-4-hydroxy-5-polyprenylbenzoate. 3,4-Dihydroxy-5-polyprenylbenzoate + S-Adenosyl-L-methionine <=> 3-Methoxy-4-hydroxy-5-polyprenylbenzoate + S-Adenosyl-L-homocysteine (R08771, EC 2.1.1.114). Catalysed by polyprenyldihydroxybenzoate methyltransferase / 3-demethylubiquinol 3-O-methyltransferase: PGUG_00884.
Step 4: 3-Methoxy-4-hydroxy-5-polyprenylbenzoate <=> 2-Polyprenyl-6-methoxyphenol. 3-Methoxy-4-hydroxy-5-polyprenylbenzoate <=> 2-Polyprenyl-6-methoxyphenol + CO2 (R08772, EC 4.1.1.130). Catalysed by 4-hydroxy-3-methoxy-5-polyprenylbenzoate decarboxylase: PGUG_04463.
Step 5: 2-Polyprenyl-6-methoxyphenol <=> 2-Methoxy-6-all-trans-polyprenyl-1,4-benzoquinol. 2-Polyprenyl-6-methoxyphenol + 2 Reduced [2Fe-2S] ferredoxin + Oxygen + 2 H+ <=> 2-Methoxy-6-all-trans-polyprenyl-1,4-benzoquinol + 2 Oxidized [2Fe-2S] ferredoxin + H2O (R13426, EC 1.14.15.46). Catalysed by 4-hydroxy-3-polyprenylbenzoate 5-hydroxylase / 2-methoxy-6-polyprenylphenol 4-hydroxylase: PGUG_05650.
Step 6: 2-Methoxy-6-all-trans-polyprenyl-1,4-benzoquinol <=> 5-Methoxy-2-methyl-3-(all-trans-polyprenyl)benzene-1,4-diol. S-Adenosyl-L-methionine + 2-Methoxy-6-all-trans-polyprenyl-1,4-benzoquinol <=> S-Adenosyl-L-homocysteine + 5-Methoxy-2-methyl-3-(all-trans-polyprenyl)benzene-1,4-diol (R09737, EC 2.1.1.201). Catalysed by 2-methoxy-6-polyprenyl-1,4-benzoquinol methylase: PGUG_00715.
Step 7: 5-Methoxy-2-methyl-3-(all-trans-polyprenyl)benzene-1,4-diol => 2-Polyprenyl-3-methyl-6-methoxy-1,4-benzoquinone. Reaction R13456. No gene is listed for this step.
Step 8: 2-Polyprenyl-3-methyl-6-methoxy-1,4-benzoquinone <=> 2-Polyprenyl-3-methyl-5-hydroxy-6-methoxy-1,4-benzoquinone. Reaction R13408. No gene is listed for this step.
Step 9: 2-Polyprenyl-3-methyl-5-hydroxy-6-methoxy-1,4-benzoquinone <=> Ubiquinone. 2-Polyprenyl-3-methyl-5-hydroxy-6-methoxy-1,4-benzoquinone + S-Adenosyl-L-methionine <=> Ubiquinone + S-Adenosyl-L-homocysteine (R08781, EC 2.1.1.64). Catalysed by polyprenyldihydroxybenzoate methyltransferase / 3-demethylubiquinol 3-O-methyltransferase: PGUG_00884.

[De novo pyrimidine biosynthesis, glutamine (+ PRPP) => UMP (module M00051, complete in this genome)]
Step 1: L-Glutamine <=> Carbamoyl phosphate. 2 ATP + L-Glutamine + HCO3- + H2O <=> 2 ADP + Orthophosphate + L-Glutamate + Carbamoyl phosphate (R00575, EC 6.3.5.5). Catalysed by carbamoyl-phosphate synthase large subunit: PGUG_05303; carbamoyl-phosphate synthase small subunit: PGUG_05252; carbamoyl-phosphate synthase / aspartate carbamoyltransferase: PGUG_01980.
Step 2: Carbamoyl phosphate <=> N-Carbamoyl-L-aspartate. Carbamoyl phosphate + L-Aspartate <=> Orthophosphate + N-Carbamoyl-L-aspartate (R01397, EC 2.1.3.2). Catalysed by carbamoyl-phosphate synthase / aspartate carbamoyltransferase: PGUG_01980.
Step 3: N-Carbamoyl-L-aspartate <=> (S)-Dihydroorotate. (S)-Dihydroorotate + H2O <=> N-Carbamoyl-L-aspartate (R01993, EC 3.5.2.3). Catalysed by dihydroorotase: PGUG_00703.
Step 4: (S)-Dihydroorotate <=> Orotate. (S)-Dihydroorotate + Quinone <=> Orotate + Hydroquinone (R01868, EC 1.3.5.2). Catalysed by dihydroorotate dehydrogenase: PGUG_01695.
Step 5: Orotate + 5-Phospho-alpha-D-ribose 1-diphosphate <=> Orotidine 5'-phosphate. Orotidine 5'-phosphate + Diphosphate <=> Orotate + 5-Phospho-alpha-D-ribose 1-diphosphate (R01870, EC 2.4.2.10). Catalysed by orotate phosphoribosyltransferase: PGUG_01426.
Step 6: Orotidine 5'-phosphate <=> UMP. Orotidine 5'-phosphate <=> UMP + CO2 (R00965, EC 4.1.1.23). Catalysed by orotidine-5'-phosphate decarboxylase: PGUG_01920.

[Glyoxylate cycle (module M00012, complete in this genome)]
Step 1: Acetyl-CoA + Oxaloacetate <=> Citrate. Reaction R00351 (PGUG_00307), as in step 1 of module M00010.
Step 2: Citrate <=> cis-Aconitate. Reaction R01325 (PGUG_00102), as in step 2 of module M00010.
Step 3: cis-Aconitate <=> Isocitrate. Reaction R01900 (PGUG_00102), as in step 2 of module M00010.
Step 4: Isocitrate <=> Glyoxylate. Isocitrate <=> Succinate + Glyoxylate (R00479, EC 4.1.3.1). Catalysed by isocitrate/methylisocitrate lyase: PGUG_04804.
Step 5: Acetyl-CoA + Glyoxylate <=> (S)-Malate. (S)-Malate + CoA <=> Acetyl-CoA + H2O + Glyoxylate (R00472, EC 2.3.3.9). Catalysed by malate synthase: PGUG_03327.
Step 6: (S)-Malate <=> Oxaloacetate. (S)-Malate + NAD+ <=> Oxaloacetate + NADH + H+ (R00342, EC 1.1.1.37). Catalysed by malate dehydrogenase: PGUG_01503, PGUG_02540, PGUG_02579.

[Malonate semialdehyde pathway, propanoyl-CoA => acetyl-CoA (module M00013, complete in this genome)]
Step 1: Propanoyl-CoA <=> Propenoyl-CoA. Propanoyl-CoA + Oxygen <=> Propenoyl-CoA + Hydrogen peroxide (R12356, EC 1.3.3.6). Catalysed by acyl-CoA oxidase: PGUG_00645, PGUG_00646, PGUG_01193.
Step 2: Propenoyl-CoA <=> 3-Hydroxypropionyl-CoA. 3-Hydroxypropionyl-CoA <=> Propenoyl-CoA + H2O (R03045, EC 4.2.1.-). Catalysed by multifunctional beta-oxidation protein: PGUG_03524.
Step 3: 3-Hydroxypropionyl-CoA <=> 3-Hydroxypropanoate. 3-Hydroxypropanoate + CoA <=> 3-Hydroxypropionyl-CoA + H2O (R03158, EC 3.1.2.4). Catalysed by 3-hydroxyisobutyryl-CoA hydrolase: PGUG_04316.
Step 4: 3-Hydroxypropanoate <=> 3-Oxopropanoate. 3-Hydroxypropanoate + NAD+ <=> 3-Oxopropanoate + NADH + H+ (R01608, EC 1.1.1.59). Catalysed by 3-hydroxyisobutyrate/3-hydroxypropionate dehydrogenase: PGUG_03513.
Step 5: 3-Oxopropanoate <=> Acetyl-CoA. 3-Oxopropanoate + CoA + NAD+ <=> Acetyl-CoA + CO2 + NADH + H+ (R00705, EC 1.2.1.18, 1.2.1.27). Catalysed by malonate-semialdehyde dehydrogenase (acetylating) / methylmalonate-semialdehyde dehydrogenase: PGUG_05360. Alternatively: 3-Oxopropanoate + CoA + NADP+ <=> Acetyl-CoA + CO2 + NADPH + H+ (R00706, EC 1.2.1.18). Catalysed by malonate-semialdehyde dehydrogenase (acetylating) / methylmalonate-semialdehyde dehydrogenase: PGUG_05360.

[Pyrimidine deoxyribonucleotide biosynthesis, UDP => dTTP (module M00938, complete in this genome)]
Step 1: UDP <=> dUDP. Reaction R02018 (PGUG_02918, PGUG_04094, PGUG_02981), as in step 7 of module M00053.
Step 2: dUDP <=> dUTP. Reaction R02331 (PGUG_00918), as in step 8 of module M00053.
Step 3: dUTP <=> dUMP. dUTP + H2O <=> dUMP + Diphosphate (R02100, EC 3.6.1.23). Catalysed by dUTP diphosphatase: PGUG_00550.
Step 4: dUMP <=> dTMP. dUMP + 5,10-Methylenetetrahydrofolate <=> Dihydrofolate + dTMP (R02101, EC 2.1.1.45). Catalysed by thymidylate synthase: PGUG_05333.
Step 5: dTMP <=> dTDP. ATP + dTMP <=> ADP + dTDP (R02094, EC 2.7.4.9). Catalysed by dTMP kinase: PGUG_01867.
Step 6: dTDP <=> dTTP. ATP + dTDP <=> ADP + dTTP (R02093, EC 2.7.4.6). Catalysed by nucleoside-diphosphate kinase: PGUG_00918.

[Thiamine biosynthesis, pyridoxal-5P => TMP/thiamine/TPP (module M00898, complete in this genome)]
Step 1: Glycine + NAD+ <=> ADP-5-ethyl-4-methylthiazole-2-carboxylate. NAD+ + Glycine + [Protein]-L-cysteine <=> ADP-5-ethyl-4-methylthiazole-2-carboxylate + Nicotinamide + [Protein]-dehydroalanine + 3 H2O (R10685, EC 2.4.2.60). Catalysed by cysteine-dependent adenosine diphosphate thiazole synthase: PGUG_04211.
Step 2: ADP-5-ethyl-4-methylthiazole-2-carboxylate <=> 2-(2-Carboxy-4-methylthiazol-5-yl)ethyl phosphate. Reaction R10711. No gene is listed for this step.
Step 3: New starting compound: Pyridoxal phosphate <=> 4-Amino-2-methyl-5-(phosphooxymethyl)pyrimidine. Pyridoxal phosphate + L-Histidine <=> 4-Amino-2-methyl-5-(phosphooxymethyl)pyrimidine (R10686). Catalysed by pyrimidine precursor biosynthesis enzyme: PGUG_02619.
Step 4: 4-Amino-2-methyl-5-(phosphooxymethyl)pyrimidine <=> 4-Amino-5-hydroxymethyl-2-methylpyrimidine diphosphate. ATP + 4-Amino-2-methyl-5-(phosphooxymethyl)pyrimidine <=> ADP + 4-Amino-5-hydroxymethyl-2-methylpyrimidine diphosphate (R04509, EC 2.7.4.7). Catalysed by hydroxymethylpyrimidine/phosphomethylpyrimidine kinase / thiaminase: PGUG_05036.
Step 5: 4-Amino-5-hydroxymethyl-2-methylpyrimidine diphosphate + 2-(2-Carboxy-4-methylthiazol-5-yl)ethyl phosphate <=> Thiamin monophosphate. 4-Amino-5-hydroxymethyl-2-methylpyrimidine diphosphate + 2-(2-Carboxy-4-methylthiazol-5-yl)ethyl phosphate <=> Thiamin monophosphate + Diphosphate + CO2 (R10712, EC 2.5.1.3). Catalysed by thiamine-phosphate diphosphorylase / hydroxyethylthiazole kinase: PGUG_04644.
Step 6: Thiamin monophosphate <=> Thiamine. Thiamin monophosphate + H2O <=> Thiamine + Orthophosphate (R02135, EC 3.1.3.1, 3.1.3.2). Catalysed by alkaline phosphatase: PGUG_02362; acid phosphatase: PGUG_01443; low molecular weight phosphotyrosine protein phosphatase: PGUG_01285.
Step 7: Thiamine <=> Thiamin diphosphate. ATP + Thiamine <=> AMP + Thiamin diphosphate (R00619, EC 2.7.6.2). Catalysed by thiamine pyrophosphokinase: PGUG_02670.

[Guanine ribonucleotide biosynthesis, IMP => GDP,GTP (module M00050, complete in this genome)]
Step 1: IMP <=> Xanthosine 5'-phosphate. IMP + NAD+ + H2O <=> Xanthosine 5'-phosphate + NADH + H+ (R01130, EC 1.1.1.205). Catalysed by IMP dehydrogenase: PGUG_04001, PGUG_04215.
Step 2: Xanthosine 5'-phosphate <=> GMP. ATP + Xanthosine 5'-phosphate + Ammonia <=> AMP + Diphosphate + GMP (R01230, EC 6.3.5.2). Catalysed by GMP synthase (glutamine-hydrolysing): PGUG_04041. Alternatively: ATP + Xanthosine 5'-phosphate + L-Glutamine + H2O <=> AMP + Diphosphate + GMP + L-Glutamate (R01231, EC 6.3.5.2). Catalysed by GMP synthase (glutamine-hydrolysing): PGUG_04041.
Step 3: GMP <=> GDP. ATP + GMP <=> ADP + GDP (R00332, EC 2.7.4.8). Catalysed by guanylate kinase: PGUG_02674.
Step 4: GDP <=> GTP. ATP + GDP <=> ADP + GTP (R00330, EC 2.7.4.6). Catalysed by nucleoside-diphosphate kinase: PGUG_00918.

[Pyrimidine ribonucleotide biosynthesis, UMP => UDP/UTP,CDP/CTP (module M00052, complete in this genome)]
Step 1: UMP <=> UDP. ATP + UMP <=> ADP + UDP (R00158, EC 2.7.4.14). Catalysed by UMP-CMP kinase: PGUG_03601.
Step 2: UDP <=> UTP. ATP + UDP <=> ADP + UTP (R00156, EC 2.7.4.6). Catalysed by nucleoside-diphosphate kinase: PGUG_00918.
Step 3: UTP <=> CTP. ATP + UTP + Ammonia <=> ADP + Orthophosphate + CTP (R00571, EC 6.3.4.2). Catalysed by CTP synthase: PGUG_03074. Alternatively: ATP + UTP + L-Glutamine + H2O <=> ADP + Orthophosphate + CTP + L-Glutamate (R00573, EC 6.3.4.2). Catalysed by CTP synthase: PGUG_03074.
Step 4: CTP <=> CDP. ATP + CDP <=> ADP + CTP (R00570, EC 2.7.4.6). Catalysed by nucleoside-diphosphate kinase: PGUG_00918.

[C1-unit interconversion, eukaryotes (module M00141, complete in this genome)]
Step 1: Tetrahydrofolate <=> 5,10-Methylenetetrahydrofolate. 5,10-Methylenetetrahydrofolate + Glycine + H2O <=> Tetrahydrofolate + L-Serine (R00945, EC 2.1.2.1). Catalysed by glycine hydroxymethyltransferase: PGUG_02603, PGUG_05611.
Step 2: 5,10-Methylenetetrahydrofolate <=> 5,10-Methenyltetrahydrofolate. 5,10-Methylenetetrahydrofolate + NADP+ <=> 5,10-Methenyltetrahydrofolate + NADPH (R01220, EC 1.5.1.5). Catalysed by methylenetetrahydrofolate dehydrogenase (NADP+) / methenyltetrahydrofolate cyclohydrolase / formyltetrahydrofolate synthetase: PGUG_01248, PGUG_04085. Alternatively: 5,10-Methylenetetrahydrofolate + NAD+ <=> 5,10-Methenyltetrahydrofolate + NADH (R01218, EC 1.5.1.15). Catalysed by methylenetetrahydrofolate dehydrogenase (NAD+): PGUG_00142.
Step 3: 5,10-Methenyltetrahydrofolate <=> 10-Formyltetrahydrofolate. 5,10-Methenyltetrahydrofolate + H2O <=> 10-Formyltetrahydrofolate + H+ (R01655, EC 3.5.4.9). Catalysed by methylenetetrahydrofolate dehydrogenase (NADP+) / methenyltetrahydrofolate cyclohydrolase / formyltetrahydrofolate synthetase: PGUG_01248, PGUG_04085.
Step 4: 10-Formyltetrahydrofolate <=> Tetrahydrofolate. Tetrahydrofolate + Formate + ATP <=> ADP + Orthophosphate + 10-Formyltetrahydrofolate (R00943, EC 6.3.4.3). Catalysed by methylenetetrahydrofolate dehydrogenase (NADP+) / methenyltetrahydrofolate cyclohydrolase / formyltetrahydrofolate synthetase: PGUG_01248, PGUG_04085.

[Coenzyme A biosynthesis, pantothenate => CoA (module M00120, complete in this genome)]
Step 1: Pantothenate <=> D-4'-Phosphopantothenate. ATP + Pantothenate <=> ADP + D-4'-Phosphopantothenate (R03018, EC 2.7.1.33). Catalysed by type II pantothenate kinase: PGUG_03172.
Step 2: D-4'-Phosphopantothenate <=> (R)-4'-Phosphopantothenoyl-L-cysteine. ATP + D-4'-Phosphopantothenate + L-Cysteine <=> AMP + Diphosphate + (R)-4'-Phosphopantothenoyl-L-cysteine (R04230, EC 6.3.2.51). Catalysed by phosphopantothenate---cysteine ligase (ATP): PGUG_02000.
Step 3: (R)-4'-Phosphopantothenoyl-L-cysteine <=> Pantetheine 4'-phosphate. (R)-4'-Phosphopantothenoyl-L-cysteine <=> Pantetheine 4'-phosphate + CO2 (R03269, EC 4.1.1.36). Catalysed by phosphopantothenoylcysteine decarboxylase: PGUG_02738, PGUG_03248.
Step 4: Pantetheine 4'-phosphate <=> Dephospho-CoA. ATP + Pantetheine 4'-phosphate <=> Diphosphate + Dephospho-CoA (R03035, EC 2.7.7.3). Catalysed by pantetheine-phosphate adenylyltransferase: PGUG_03555.
Step 5: Dephospho-CoA <=> CoA. ATP + Dephospho-CoA <=> ADP + CoA (R00130, EC 2.7.1.24). Catalysed by dephospho-CoA kinase: PGUG_04358.

[Pantothenate biosynthesis, 2-oxoisovalerate/spermine => pantothenate (module M00913, complete in this genome)]
Step 1: 3-Methyl-2-oxobutanoic acid <=> 2-Dehydropantoate. 5,10-Methylenetetrahydrofolate + 3-Methyl-2-oxobutanoic acid + H2O <=> Tetrahydrofolate + 2-Dehydropantoate (R01226, EC 2.1.2.11). Catalysed by 3-methyl-2-oxobutanoate hydroxymethyltransferase: PGUG_02730.
Step 2: 2-Dehydropantoate <=> (R)-Pantoate. (R)-Pantoate + NADP+ <=> 2-Dehydropantoate + NADPH + H+ (R02472, EC 1.1.1.169). Catalysed by 2-dehydropantoate 2-reductase: PGUG_04359.
Step 3: New starting compound: Spermine <=> 3-Aminopropanal. Spermine + Oxygen + H2O <=> Spermidine + 3-Aminopropanal + Hydrogen peroxide (R09076, EC 1.5.3.17). Catalysed by polyamine oxidase: PGUG_01595.
Step 4: 3-Aminopropanal <=> beta-Alanine. 3-Aminopropanal + NAD+ + H2O <=> beta-Alanine + NADH + H+ (R00904, EC 1.2.1.3). Catalysed by aldehyde dehydrogenase (NAD+): PGUG_00081, PGUG_02417, PGUG_02735, PGUG_02904, PGUG_03008, PGUG_04505, PGUG_05452.
Step 5: (R)-Pantoate + beta-Alanine <=> Pantothenate. ATP + (R)-Pantoate + beta-Alanine <=> AMP + Diphosphate + Pantothenate (R02473, EC 6.3.2.1). Catalysed by pantoate--beta-alanine ligase: PGUG_05447.

[GABA (gamma-Aminobutyrate) shunt (module M00027, complete in this genome)]
Step 1: L-Glutamate <=> 4-Aminobutanoate. L-Glutamate <=> 4-Aminobutanoate + CO2 (R00261, EC 4.1.1.15). Catalysed by glutamate decarboxylase: PGUG_01858, PGUG_02042.
Step 2: 4-Aminobutanoate <=> Succinate semialdehyde. 4-Aminobutanoate + 2-Oxoglutarate <=> Succinate semialdehyde + L-Glutamate (R01648, EC 2.6.1.19). Catalysed by 4-aminobutyrate aminotransferase / (S)-3-amino-2-methylpropionate transaminase: PGUG_01516, PGUG_03850.
Step 3: Succinate semialdehyde <=> Succinate. Succinate semialdehyde + NAD+ + H2O <=> Succinate + NADH + H+ (R00713, EC 1.2.1.16). Catalysed by succinate-semialdehyde dehydrogenase / glutarate-semialdehyde dehydrogenase: PGUG_01688. Alternatively: Succinate semialdehyde + NADP+ + H2O <=> Succinate + NADPH + H+ (R00714, EC 1.2.1.16, 1.2.1.79). Catalysed by succinate-semialdehyde dehydrogenase / glutarate-semialdehyde dehydrogenase: PGUG_01688.

[Adenine ribonucleotide biosynthesis, IMP => ADP,ATP (module M00049, complete in this genome)]
Step 1: IMP <=> N6-(1,2-Dicarboxyethyl)-AMP. GTP + IMP + L-Aspartate <=> GDP + Orthophosphate + N6-(1,2-Dicarboxyethyl)-AMP (R01135, EC 6.3.4.4). Catalysed by adenylosuccinate synthase: PGUG_03145.
Step 2: N6-(1,2-Dicarboxyethyl)-AMP <=> AMP. N6-(1,2-Dicarboxyethyl)-AMP <=> Fumarate + AMP (R01083, EC 4.3.2.2). Catalysed by adenylosuccinate lyase: PGUG_00939.
Step 3: AMP => ADP. ATP + AMP <=> 2 ADP (R00127, EC 2.7.4.3). Catalysed by adenylate kinase: PGUG_00877; adenylate kinase: PGUG_02843. Alternatively: Nucleoside triphosphate + AMP <=> NDP + ADP (R00333, EC 2.7.4.10). Catalysed by nucleoside-triphosphate--adenylate kinase: PGUG_04304.
Step 4: ADP <=> ATP. ATP + NDP <=> ADP + Nucleoside triphosphate (R00331, EC 2.7.4.6). Catalysed by nucleoside-diphosphate kinase: PGUG_00918.

[Formaldehyde assimilation, xylulose monophosphate pathway (module M00344, complete in this genome)]
Step 1: Formaldehyde <=> Glycerone. D-Xylulose 5-phosphate + Formaldehyde <=> D-Glyceraldehyde 3-phosphate + Glycerone (R01440, EC 2.2.1.3). Catalysed by dihydroxyacetone synthase: PGUG_01217.
Step 2: Glycerone <=> Glycerone phosphate. ATP + Glycerone <=> ADP + Glycerone phosphate (R01011, EC 2.7.1.29). Catalysed by triose/dihydroxyacetone kinase / FAD-AMP lyase (cyclizing): PGUG_00228.
Step 3: Glycerone phosphate <=> D-Fructose 1,6-bisphosphate. Reaction R01068 (PGUG_05240), as in step 4 of module M00001.
Step 4: D-Fructose 1,6-bisphosphate <=> D-Fructose 6-phosphate. Reaction R00762 (PGUG_03973), as in step 8 of module M00003.

[Assimilatory sulfate reduction, sulfate => H2S (module M00176, complete in this genome)]
Step 1: Sulfate <=> Adenylyl sulfate. ATP + Sulfate <=> Diphosphate + Adenylyl sulfate (R00529, EC 2.7.7.4). Catalysed by sulfate adenylyltransferase: PGUG_05083.
Step 2: Adenylyl sulfate <=> 3'-Phosphoadenylyl sulfate. ATP + Adenylyl sulfate <=> ADP + 3'-Phosphoadenylyl sulfate (R00509, EC 2.7.1.25). Catalysed by adenylylsulfate kinase: PGUG_03356.
